Results_151012_ethanol_0.25_iMM904_NADcorrected_1127_FTHFLm_YPEtoh (tlawrence3/Tasmanian-Devil): Folate Metabolism
Organism: Saccharomyces cerevisiae S288C
15 reactions and 12 genes.
The model file names no subsystems; reactions are grouped by the subsystem or pathway that their identifiers have in BiGG, VMH, KEGG or MetaCyc, so a group may be only a fragment of its pathway.

reaction | equation | compartment | EC | gene rule | PMID
R_AKP1: Alkaline phosphatase  Dihydroneopterin | 2 Amino 4 hydroxy 6 erythro 1 2 3 trihydroxypropyl dihydropteridine triphosphate + 3 H2O → Dihydroneopterin + 2 H + 3 Phosphate | cytosol | 3.1.3.1 | PHO8 [YDR481C] | -
R_DHNPAm: Dihydroneopterin aldolase | Dihydroneopterin → 2 Amino 4 hydroxy 6 hydroxymethyl 7 8 dihydropteridine + Glycolaldehyde + H | mitochondrion | - | FOL1 [YNL256W] | -
R_DHPSm: Dihydropteroate synthase  mitochondrial | 2 Amino 4 hydroxy 6 hydroxymethyl 7 8 dihydropteridine + 4_Aminobenzoate → Dihydropteroate + H2O | mitochondrion | - | FOL1 [YNL256W] | -
R_HPPKm: 2 amino 4 hydroxy 6 hydroxymethyldihydropteridine diphosphokinase  mitochondrial | 2 Amino 4 hydroxy 6 hydroxymethyl 7 8 dihydropteridine + ATP → 2 Amino 4 hydroxy 6 hydroxymethyl 7 8 dihydropteridine diphosphate + AMP + H | mitochondrion | - | FOL1 [YNL256W] | -
R_FOLD3m: Dihydropteroate synthase  mitochondrial | 2 Amino 4 hydroxy 6 hydroxymethyl 7 8 dihydropteridine diphosphate + 4_Aminobenzoate → Dihydropteroate + Diphosphate | mitochondrion | 2.5.1.15 | FOL1 [YNL256W] | -
R_FTHFLi: Formate-tetrahydrofolate ligase | ATP + Formate + 5 6 7 8 Tetrahydrofolate → 10_Formyltetrahydrofolate + ADP + Phosphate | cytosol | 6.3.4.3 | ADE3 [YGR204W] | -
R_MTHFC: Methenyltetrahydrofolate cyclohydrolase | H2O + 5 10 Methenyltetrahydrofolate ⇌ 10_Formyltetrahydrofolate + H | cytosol | 1.5.1.15, 3.5.4.9 | ADE3 [YGR204W] | -
R_FTHFLmi: Formate tetrahydrofolate ligase  mitochondrial irreversible | ATP + Formate + 5 6 7 8 Tetrahydrofolate ⇌ 10_Formyltetrahydrofolate + ADP + Phosphate | mitochondrion | 6.3.4.3 | MIS1 [YBR084W] | -
R_MTHFCm: Methenyltetrahydrifikate cyclohydrolase  mitochondrial | H2O + 5 10 Methenyltetrahydrofolate ⇌ 10_Formyltetrahydrofolate + H | mitochondrion | 1.5.1.15, 3.5.4.9 | MIS1 [YBR084W] | -
R_MTHFD: Methylenetetrahydrofolate dehydrogenase (NADP) | 5 10 Methylenetetrahydrofolate + NADP+ ⇌ 5 10 Methenyltetrahydrofolate + Nicotinamide adenine dinucleotide phosphate reduced | cytosol | 1.5.1.5 | ADE3 [YGR204W] | -
R_MTHFD2i: Methylenetetrahydrofolate dehydrogenase  NAD | 5 10 Methylenetetrahydrofolate + NAD+ → 5 10 Methenyltetrahydrofolate + Nicotinamide adenine dinucleotide reduced | cytosol | 1.5.1.15 | MTD1 [YKR080W] | -
R_MTHFDm: Methylenetetrahydrofolate dehydrogenase  NADP   mitochondrial | 5 10 Methylenetetrahydrofolate + NADP+ ⇌ 5 10 Methenyltetrahydrofolate + Nicotinamide adenine dinucleotide phosphate reduced | mitochondrion | 1.5.1.5 | MIS1 [YBR084W] | -
R_THFATm: Tetrahydrofolate aminomethyltransferase  mitochondrial | H2O + 5 10 Methenyltetrahydrofolate → 5_Formyltetrahydrofolate + H | mitochondrion | 2.1.2.10 | GCV1 [YDR019C] and GCV2 [YMR189W] and GCV3 [YAL044C] and (PDB1 [YBR221C] and PDA1 [YER178W]) | -
R_FTHFCLm: 5 formethyltetrahydrofolate cyclo ligase  mitochondrial | 5_Formyltetrahydrofolate + ATP → ADP + 5 10 Methenyltetrahydrofolate + Phosphate | mitochondrion | 6.3.3.2 | - | -
R_MTHFR3: 5 10 methylenetetrahydrofolatereductase  NADPH | 2 H + 5 10 Methylenetetrahydrofolate + Nicotinamide adenine dinucleotide phosphate reduced → 5_Methyltetrahydrofolate + NADP+ | cytosol | 1.5.1.20 | MET12 [YPL023C] or MET13 [YGL125W] | -